327277.0 (lanl/friendlyNets): Ubiquinone and other terpenoid-quinone biosynthesis
Organism: Bifidobacterium crudilactis
11 reactions and 7 genes.
The model file names no subsystems; reactions are grouped by the subsystem or pathway that their identifiers have in BiGG, VMH, KEGG or MetaCyc, so a group may be only a fragment of its pathway.

- 2-Oxoglutarate + L-Tyrosine ⇌ L-Glutamate + p-hydroxyphenylpyruvate in the cytosol. L-Tyrosine:2-oxoglutarate aminotransferase (EC 2.6.1.1, 2.6.1.5, 2.6.1.57), encoded by NLT79305.1 or NLT79007.1 or NLT79113.1 or NLT79220.1 or NLT80156.1 or (NLT79704.1 and NLT79856.1).
- Chorismate → 4-Hydroxybenzoate + Pyruvate in the cytosol. chorismate pyruvate-lyase (4-hydroxybenzoate-forming) (EC 4.1.3.40), no gene assigned.
- 4-Hydroxybenzoate + Farnesylfarnesylgeraniol → 3-Octaprenyl-4-hydroxybenzoate + PPi + H+ in the cytosol. all-trans-octaprenyl-diphosphate:4-hydroxybenzoate 3-octaprenyltransferase (EC 2.5.1.-, 2.5.1.39), no gene assigned.
- Chorismate → Isochorismate in the cytosol. Chorismate hydroxymutase (EC 5.4.4.2, 5.4.99.6), no gene assigned.
- Isochorismate + 2-Oxoglutarate + H+ → CO2 + 2-Succinyl-5-enolpyruvyl-6-hydroxy-3-cyclohexene-1-carboxylate in the cytosol. 2-succinyl-5-enolpyruvyl-6-hydroxy-3-cyclohexene-1-carboxylate synthase (EC 2.2.1.9), no gene assigned.
- 2-Succinyl-5-enolpyruvyl-6-hydroxy-3-cyclohexene-1-carboxylate → SHCHC + Pyruvate in the cytosol. 2-succinyl-6-hydroxy-2,4-cyclohexadiene-1-carboxylate synthase (EC 4.2.99.20), no gene assigned.
- SHCHC → H2O + Succinylbenzoate in the cytosol. (1R,6R)-6-hydroxy-2-succinylcyclohexa-2,4-diene-1-carboxylate hydrolyase (2-succinylbenzoate-forming) (EC 4.2.1.113), no gene assigned.
- Succinylbenzoate + ATP + CoA → PPi + AMP + H+ + Succinylbenzoyl-CoA in the cytosol. O-Succinylbenzoate:CoA ligase (AMP-forming) (EC 6.2.1.26), no gene assigned.
- 2-Octaprenyl-6-methoxyphenol + NADPH + O2 → H2O + NADP + H+ + 2-Octaprenyl-6-methoxy-1,4-benzoquinone in the cytosol. rxn03396 (EC 1.14.13.-), no gene assigned.
- 2-Octaprenyl-6-methoxy-1,4-benzoquinone + S-Adenosyl-L-methionine → 2-Octaprenyl-3-methyl-6-methoxy-1,4-benzoquinone + S-Adenosyl-homocysteine + H+ in the cytosol. rxn03397_c0 (EC 2.1.1.201), no gene assigned.
- NADPH + O2 + H+ + 2-Octaprenyl-3-methyl-6-methoxy-1,4-benzoquinone → 2-Octaprenyl-3-methyl-5-hydroxy-6-methoxy-1,4-benzoquinone + H2O + NADP in the cytosol. 2-Octaprenyl-3-methyl-6-methoxy-1,4-benzoquinone ,NADPH2:oxygen oxidoreductase (EC 1.14.13.-), no gene assigned.

Genes: NLT79305.1, NLT79007.1, NLT79113.1, NLT79220.1, NLT80156.1, NLT79704.1, NLT79856.1